palmitoleate biosynthesis I (from (5Z)-dodec-5-enoate) in an organism or community that the file does not name
Subsystem of L_lactis_3A (DriesClose/Validation-PaRMMoSaHN), a genome-scale metabolic model of an organism or community that the file does not name. It holds 51 reactions and 9 genes.

1. Dodecanoyl-[acyl-carrier protein]:malonyl-CoA C-acyltransferase(decarboxylating, oxoacyl- and enoyl-reducing) (rxn05324_c0), EC 1.3.1.9
   H+ + NADH + (2E)-Dodecenoyl-[acp] => NAD + Dodecanoyl-ACP  (cytosol)
   Genes: EABAIN_02770 or EABAIN_03965
   KEGG R04724; MetaNetX MNXR109080

2. dodecanoyl-[acyl-carrier-protein]:malonyl-[acyl-carrier-protein] C-acyltransferase (decarboxylating) (rxn05345_c0), EC 2.3.1.180
   H+ + Dodecanoyl-ACP + Malonyl-acyl-carrierprotein- => CO2 + 3-oxotetradecanoyl-acp + ACP  (cytosol)
   Genes: EABAIN_03965 or EABAIN_04180 or EABAIN_04200
   KEGG R04726; MetaNetX MNXR109082

3. Dodecanoyl-[acyl-carrier-protein] hydrolase (rxn06556_c0), EC 3.1.2.21
   H2O + Dodecanoyl-ACP => H+ + ACP + ddca  (cytosol)
   Genes: EABAIN_04460 or EABAIN_04575 or EABAIN_13095
   KEGG R04014; MetaNetX MNXR108591

4. (3R)-3-Hydroxybutanoyl-[acyl-carrier-protein] hydro-lyase (rxn05329_c0), EC 4.2.1.59, 4.2.1.58, 4.2.1.60, 4.2.1.61
   (R)-3-Hydroxybutanoyl-[acyl-carrier protein] => H2O + But-2-enoyl-[acyl-carrier protein]  (cytosol)
   Genes: EABAIN_02765 or EABAIN_04210
   KEGG R04428; MetaNetX MNXR94886

5. Butyryl-[acyl-carrier protein]:malonyl-CoA C-acyltransferase(decarboxylating, oxoacyl- and enoyl-reducing) (rxn05322_c0), EC 1.3.1.9
   H+ + NADH + But-2-enoyl-[acyl-carrier protein] => NAD + Butyryl-ACP  (cytosol)
   Genes: EABAIN_02770 or EABAIN_03965
   KEGG R04429; MetaNetX MNXR108883

6. butyryl-[acyl-carrier protein]:malonyl-[acyl-carrier-protein] C-acyltransferase (decarboxylating) (rxn05346_c0), EC 2.3.1.180
   H+ + Butyryl-ACP + Malonyl-acyl-carrierprotein- => CO2 + 3-Oxohexanoyl-[acp] + ACP  (cytosol)
   Genes: EABAIN_03965 or EABAIN_04180 or EABAIN_04200
   KEGG R04952; MetaNetX MNXR109245

7. 3-hydroxyacyl-[acyl-carrier-protein] dehydratase (n-C4:0) (rxn07981_c0), EC 4.2.1.59, 4.2.1.58, 4.2.1.60, 4.2.1.61
   (R)-3-Hydroxyacyl-[acyl-carrier protein] <=> H2O + But-2-enoyl-[acyl-carrier protein]  (cytosol)
   Genes: EABAIN_02765 or EABAIN_04210

8. (3R)-3-Hydroxybutanoyl-[acyl-carrier-protein] hydro-lyase (rxn05330_c0), EC 4.2.1.59, 4.2.1.58, 4.2.1.60, 4.2.1.61
   D-3-Hydroxyhexanoyl-[acp] <=> H2O + (2E)-Hexenoyl-[acp]  (cytosol)
   Genes: EABAIN_02765 or EABAIN_03965 or EABAIN_04210
   KEGG R04954; MetaNetX MNXR94887

9. Hexanoyl-[acyl-carrier protein]:malonyl-CoA C-acyltransferase(decarboxylating, oxoacyl- and enoyl-reducing) (rxn05326_c0), EC 1.3.1.9
   H+ + NADH + (2E)-Hexenoyl-[acp] => NAD + Hexanoyl-ACP  (cytosol)
   Genes: EABAIN_02770 or EABAIN_03965
   KEGG R04955; MetaNetX MNXR109246

10. hexanoyl-[acyl-carrier protein]:malonyl-[acyl-carrier-protein] C-acyltransferase (decarboxylating) (rxn05350_c0), EC 2.3.1.180
   H+ + Hexanoyl-ACP + Malonyl-acyl-carrierprotein- => CO2 + 3-oxooctanoyl-acp + ACP  (cytosol)
   Genes: EABAIN_03965 or EABAIN_04180 or EABAIN_04200
   KEGG R04957; MetaNetX MNXR109248

11. (3R)-3-Hydroxypalmitoyl-[acyl-carrier-protein] hydro-lyase (rxn05332_c0), EC 4.2.1.59, 4.2.1.58, 4.2.1.60, 4.2.1.61
   R-3-hydroxypalmitoyl-acyl-carrierprotein- <=> H2O + (2E)-Hexadecenoyl-[acp]  (cytosol)
   Genes: EABAIN_02765 or EABAIN_03965 or EABAIN_04210
   KEGG R04544; MetaNetX MNXR94881

12. Hexadecanoyl-[acyl-carrier protein]:malonyl-CoA C-acyltransferase(decarboxylating, oxoacyl- and enoyl-reducing) (rxn05328_c0), EC 1.3.1.9
   H+ + NADH + (2E)-Hexadecenoyl-[acp] => NAD + hexadecanoyl-acp  (cytosol)
   Genes: EABAIN_02770 or EABAIN_03965
   KEGG R04969; MetaNetX MNXR109258

13. trans hexadecenoyl-[acp] reductase (rxn08392_c0), EC 1.3.1.9
   H+ + NADH + (2E)-Hexadecenoyl-[acp] => NAD + Palmitoyl-ACP  (cytosol)
   Genes: EABAIN_02770

14. 3-oxoacyl-[acyl-carrier-protein] synthase (n-C18:0) (rxn08001_c0), EC 2.3.1.179, 2.3.1.41
   H+ + Malonyl-acyl-carrierprotein- + Palmitoyl-ACP => CO2 + ACP + 3-Oxooctadecanoyl-[acyl-carrier protein]  (cytosol)
   Genes: EABAIN_04200

15. (3R)-3-Hydroxybutanoyl-[acyl-carrier-protein] hydro-lyase (rxn05333_c0), EC 4.2.1.59, 4.2.1.58, 4.2.1.60, 4.2.1.61
   (R)-3-Hydroxydecanoyl-[acyl-carrier protein] <=> H2O + (2E)-Decenoyl-[acp]  (cytosol)
   Genes: EABAIN_02765 or EABAIN_03965 or EABAIN_04210
   KEGG R04535; MetaNetX MNXR94876

16. Decanoyl-[acyl-carrier protein]:malonyl-CoA C-acyltransferase(decarboxylating, oxoacyl- and enoyl-reducing) (rxn05327_c0), EC 1.3.1.9
   H+ + NADH + (2E)-Decenoyl-[acp] => NAD + Decanoyl-ACP  (cytosol)
   Genes: EABAIN_02770 or EABAIN_03965
   KEGG R04961; MetaNetX MNXR109252

17. Decanoyl-[acyl-carrier protein]:malonyl-[acyl-carrier-protein] C-acyltransferase (decarboxylating) (rxn05348_c0), EC 2.3.1.180
   H+ + Decanoyl-ACP + Malonyl-acyl-carrierprotein- => CO2 + 3-oxododecanoyl-acp + ACP  (cytosol)
   Genes: EABAIN_03965 or EABAIN_04180 or EABAIN_04200
   KEGG R04963; MetaNetX MNXR109254

18. fatty-acyl-ACP hydrolase (rxn08433_c0), EC 3.1.2.14
   H2O + Decanoyl-ACP => H+ + ACP + Decanoate  (cytosol)
   KEGG R08158; MetaNetX MNXR111735

19. (3R)-3-Hydroxybutanoyl-[acyl-carrier-protein] hydro-lyase (rxn05334_c0), EC 4.2.1.59, 4.2.1.58, 4.2.1.60, 4.2.1.61
   (R)-3-Hydroxyoctanoyl-[acyl-carrier protein] => H2O + (2E)-Octenoyl-[acp]  (cytosol)
   Genes: EABAIN_02765 or EABAIN_03965 or EABAIN_04210
   KEGG R04537; MetaNetX MNXR94888

20. Octanoyl-[acyl-carrier protein]:malonyl-CoA C-acyltransferase(decarboxylating, oxoacyl- and enoyl-reducing) (rxn05325_c0), EC 1.3.1.9
   H+ + NADH + (2E)-Octenoyl-[acp] => NAD + Octanoyl-ACP  (cytosol)
   Genes: EABAIN_02770 or EABAIN_03965
   KEGG R04958; MetaNetX MNXR109249

21. Octanoyl-[acyl-carrier protein]:malonyl-[acyl-carrier-protein] C-acyltransferase (decarboxylating) (rxn05343_c0), EC 2.3.1.180
   H+ + Octanoyl-ACP + Malonyl-acyl-carrierprotein- => CO2 + 3-oxodecanoyl-acp + ACP  (cytosol)
   Genes: EABAIN_03965 or EABAIN_04180 or EABAIN_04200
   KEGG R04960; MetaNetX MNXR109251

22. fatty-acyl-ACP hydrolase (rxn08438_c0), EC 3.1.2.14
   H2O + Octanoyl-ACP => H+ + ACP + octanoate  (cytosol)
   KEGG R08157; MetaNetX MNXR111734

23. (3R)-3-Hydroxypalmitoyl-[acyl-carrier-protein] hydro-lyase (rxn05335_c0), EC 4.2.1.59, 4.2.1.58, 4.2.1.60, 4.2.1.61
   HMA <=> H2O + (2E)-Tetradecenoyl-[acp]  (cytosol)
   Genes: EABAIN_02765 or EABAIN_03965 or EABAIN_04210
   KEGG R04568; MetaNetX MNXR94879

24. Tetradecanoyl-[acyl-carrier protein]:malonyl-CoA C-acyltransferase(decarboxylating, oxoacyl- and enoyl-reducing) (rxn05323_c0), EC 1.3.1.9
   H+ + NADH + (2E)-Tetradecenoyl-[acp] => NAD + Myristoyl-ACP  (cytosol)
   Genes: EABAIN_02770 or EABAIN_03965
   KEGG R04966; MetaNetX MNXR109255

25. Tetradecanoyl-[acyl-carrier protein]:malonyl-[acyl-carrier-protein] C-acyltransferase (decarboxylating) (rxn05344_c0), EC 2.3.1.180
   H+ + Myristoyl-ACP + Malonyl-acyl-carrierprotein- => CO2 + 3-oxohexadecanoyl-acp + ACP  (cytosol)
   Genes: EABAIN_03965 or EABAIN_04180 or EABAIN_04200
   KEGG R04968; MetaNetX MNXR109257

26. fatty-acyl-ACP hydrolase (rxn08434_c0), EC 3.1.2.14
   H2O + Myristoyl-ACP => H+ + ACP + Myristic acid  (cytosol)
   KEGG R08159; MetaNetX MNXR111736

27. acyl-[acyl-carrier-protein]:NAD+ oxidoreductase (rxn05994_c0), EC 1.3.1.9
   H+ + NADH + trans-2,3-Dehydroacyl-[acyl-carrier protein] => NAD + Acyl-[acyl-carrier protein]  (cytosol)
   Genes: EABAIN_02770
   KEGG R01403; MetaNetX MNXR106970

28. (3R)-3-Hydroxypalmitoyl-[acyl-carrier protein] hydro-lyase (rxn06698_c0), EC 4.2.1.59, 4.2.1.58, 4.2.1.60, 4.2.1.61
   R-3-hydroxypalmitoyl-acyl-carrierprotein- <=> H2O + 2-Hexadecenoyl-[acyl-carrier protein]  (cytosol)
   Genes: EABAIN_02765 or EABAIN_04210

29. rxn07579 (rxn07579_c0), EC 1.3.1.9
   H+ + NADH + (2E)-Octadecenoyl-[acp] => NAD + Stearoyl-[acyl-carrier protein]  (cytosol)
   Genes: EABAIN_02770
   KEGG R07765; MetaNetX MNXR111353

30. RXN-9548 (rxn34724_c0), EC 3.1.2.14
   H2O + Stearoyl-[acyl-carrier protein] => H+ + ACP + ocdca  (cytosol)

31. 3-hydroxyacyl-[acyl-carrier-protein] dehydratase (n-C12:1) (rxn07976_c0), EC 4.2.1.59, 4.2.1.58, 4.2.1.60, 4.2.1.61
   (R)-3-hydroxy-cis-dodec-5-enoyl-[acyl-carrier protein] => H2O + trans-3-cis-5-dodecenoyl-[acyl-carrier protein]  (cytosol)
   Genes: EABAIN_02765 or EABAIN_04210

32. enoyl-[acyl-carrier-protein] reductase (NADH) (n-C12:1) (rxn08386_c0), EC 1.3.1.9
   H+ + NADH + trans-3-cis-5-dodecenoyl-[acyl-carrier protein] <=> NAD + cis-dodec-5-enoyl-[acyl-carrier protein]  (cytosol)
   Genes: EABAIN_02770

33. 3-oxoacyl-[acyl-carrier-protein] synthase (n-C14:1) (rxn07998_c0), EC 2.3.1.179, 2.3.1.41
   H+ + Malonyl-acyl-carrierprotein- + cis-dodec-5-enoyl-[acyl-carrier protein] => CO2 + ACP + 3-oxo-cis-myristol-7-eoyl-[acyl-carrier protein]  (cytosol)
   Genes: EABAIN_04200

34. 3-hydroxyacyl-[acyl-carrier-protein] dehydratase (n-C14:1) (rxn07977_c0), EC 4.2.1.59, 4.2.1.58, 4.2.1.60, 4.2.1.61
   (R)-3-hydroxy-cis-myristol-7-eoyl-[acyl-carrier protein] => H2O + trans-3-cis-7-myristoleoyl-[acyl-carrier protein]  (cytosol)
   Genes: EABAIN_02765 or EABAIN_04210

35. enoyl-[acyl-carrier-protein] reductase (NADH) (n-C14:1) (rxn08390_c0), EC 1.3.1.9
   H+ + NADH + trans-3-cis-7-myristoleoyl-[acyl-carrier protein] <=> NAD + Tetradecenoyl-ACP  (cytosol)
   Genes: EABAIN_02770

36. 3-oxoacyl-[acyl-carrier-protein] synthase (n-C16:1) (rxn08000_c0), EC 2.3.1.179, 2.3.1.41
   H+ + Malonyl-acyl-carrierprotein- + Tetradecenoyl-ACP => CO2 + ACP + 3-oxo-cis-palm-9-eoyl-[acyl-carrier protein]  (cytosol)
   Genes: EABAIN_04200

37. 3-hydroxyacyl-[acyl-carrier-protein] dehydratase (n-C16:1) (rxn07978_c0), EC 4.2.1.59, 4.2.1.58, 4.2.1.60, 4.2.1.61
   (R)-3-hydroxy-cis-palm-9-eoyl-[acyl-carrier protein] => H2O + trans-3-cis-9-palmitoleoyl-[acyl-carrier protein]  (cytosol)
   Genes: EABAIN_02765 or EABAIN_04210

38. enoyl-[acyl-carrier-protein] reductase (NADH) (n-C16:1) (rxn08394_c0), EC 1.3.1.9
   H+ + NADH + trans-3-cis-9-palmitoleoyl-[acyl-carrier protein] <=> NAD + Hexadecenoyl-ACP  (cytosol)
   Genes: EABAIN_02770

39. 3-oxoacyl-[acyl-carrier-protein] synthase (n-C18:1) (rxn08002_c0), EC 2.3.1.179, 2.3.1.41
   H+ + Malonyl-acyl-carrierprotein- + Hexadecenoyl-ACP => CO2 + ACP + 3-oxo-cis-vacc-11-enoyl-[acyl-carrier protein]  (cytosol)
   Genes: EABAIN_04200

40. 3-hydroxyacyl-[acyl-carrier-protein] dehydratase (n-C18:0) (rxn07979_c0), EC 4.2.1.59, 4.2.1.58, 4.2.1.60, 4.2.1.61
   R-3-Hydroxyoctadecanoyl-acyl-carrierprotein- => H2O + trans-octadec-2-enoyl-[acyl-carrier protein]  (cytosol)
   Genes: EABAIN_02765 or EABAIN_04210
   KEGG R07764; MetaNetX MNXR94883

41. 3-hydroxyacyl-[acyl-carrier-protein] dehydratase (n-C18:1) (rxn07980_c0), EC 4.2.1.59, 4.2.1.58, 4.2.1.60, 4.2.1.61
   (R)-3-hydroxy-cis-vacc-11-enoyl-[acyl-carrier protein] => H2O + trans-3-cis-11-vacceoyl-[acyl-carrier protein]  (cytosol)
   Genes: EABAIN_02765 or EABAIN_04210

42. enoyl-[acyl-carrier-protein] reductase (NADH) (n-C18:1) (rxn08398_c0), EC 1.3.1.9
   H+ + NADH + trans-3-cis-11-vacceoyl-[acyl-carrier protein] <=> NAD + Octadecenoyl-ACP  (cytosol)
   Genes: EABAIN_02770

43. 3-oxoacyl-[acyl-carrier-protein] synthase (n-C12:1) (rxn07997_c0), EC 2.3.1.179, 2.3.1.41
   H+ + Malonyl-acyl-carrierprotein- + cis-dec-3-enoyl-[acyl-carrier protein] => CO2 + ACP + 3-oxo-cis-dodec-5-enoyl-[acyl-carrier protein]  (cytosol)
   Genes: EABAIN_04200

44. fatty-acyl-ACP hydrolase (rxn09456_c0), EC 3.1.2.14
   H2O + Octadecanoyl-ACP => H+ + ACP + ocdca  (cytosol)

45. b-ketoacyl synthetase (Iso-C14:0) (rxn13667_c0), EC 2.3.1.179, 2.3.1.41
   12 H+ + 8 NADPH + 4 Malonyl-acyl-carrierprotein- + Iso-C6:0 ACP => 4 H2O + 4 CO2 + 8 NADP + 4 ACP + Iso-C14:0 ACP  (cytosol)
   Genes: EABAIN_04200

46. b-ketoacyl synthetase (Iso-C15:0) (rxn13668_c0), EC 2.3.1.179, 2.3.1.41
   12 H+ + 8 NADPH + 4 Malonyl-acyl-carrierprotein- + Iso-C7:0 ACP => 4 H2O + 4 CO2 + 8 NADP + 4 ACP + iso-C15:0 ACP  (cytosol)
   Genes: EABAIN_04200

47. b-ketoacyl synthetase (C15:0) (rxn13669_c0), EC 2.3.1.179, 2.3.1.41
   15 H+ + 10 NADPH + 5 Malonyl-acyl-carrierprotein- + Fatty Acid (n-C5:0 ACP) => 5 H2O + 5 CO2 + 10 NADP + 5 ACP + pentadecanoyl-ACP (n-C15:0ACP)  (cytosol)
   Genes: EABAIN_04200

48. b-ketoacyl synthetase (Iso-C16:0) (rxn13671_c0), EC 2.3.1.179, 2.3.1.41
   15 H+ + 10 NADPH + 5 Malonyl-acyl-carrierprotein- + Iso-C6:0 ACP => 5 H2O + 5 CO2 + 10 NADP + 5 ACP + Iso-C16:0 ACP  (cytosol)
   Genes: EABAIN_04200

49. b-ketoacyl synthetase (C17:0) (rxn13673_c0), EC 2.3.1.179, 2.3.1.41
   18 H+ + 12 NADPH + 6 Malonyl-acyl-carrierprotein- + Fatty Acid (n-C5:0 ACP) => 6 H2O + 6 CO2 + 12 NADP + 6 ACP + heptadecanoyl-ACP (n-C17:0ACP)  (cytosol)
   Genes: EABAIN_04200

50. MALONYL-ACPDECARBOX-RXN (rxn27984_c0), EC 2.3.1.179, 2.3.1.41
   H+ + Malonyl-acyl-carrierprotein- => CO2 + Acetyl-ACP  (cytosol)
   Genes: EABAIN_04200

51. Acyl-[acyl-carrier-protein]:malonyl-[acyl-carrier-protein] C-acyltransferase (decarboxylating) (rxn05347_c0), EC 2.3.1.180
   H+ + Malonyl-acyl-carrierprotein- + Acetyl-ACP => CO2 + Acetoacetyl-ACP + ACP  (cytosol)
   Genes: EABAIN_03965 or EABAIN_04180 or EABAIN_04200
   KEGG R04355; MetaNetX MNXR100912